Cardiolipin Biosynthesis CL(11:0/a-17:0/20:0/21:0) (SMP0186447)

Organism: Homo sapiens
Category: Metabolite Pathway / Metabolic

Summary
Cardiolipin (CL) is an important component of the inner mitochondrial membrane where it constitutes about 20% of the total lipid composition. It is essential for the optimal function of numerous enzymes that are involved in mitochondrial energy metabolism (Wikipedia). Cardiolipin biosynthesis occurs mainly in the mitochondria, but there also exists an alternative synthesis route for CDP-diacylglycerol that takes place in the endoplasmic reticulum. This second route may supplement this pathway. All membrane-localized enzymes are coloured dark green in the image. First, dihydroxyacetone phosphate (or glycerone phosphate) from glycolysis is used by the cytosolic enzyme glycerol-3-phosphate dehydrogenase [NAD(+)] to synthesize sn-glycerol 3-phosphate. Second, the mitochondrial outer membrane enzyme glycerol-3-phosphate acyltransferase esterifies an acyl-group to the sn-1 position of sn-glycerol 3-phosphate to form 1-acyl-sn-glycerol 3-phosphate (lysophosphatidic acid or LPA). Third, the enzyme 1-acyl-sn-glycerol-3-phosphate acyltransferase converts LPA into phosphatidic acid (PA or 1,2-diacyl-sn-glycerol 3-phosphate) by esterifying an acyl-group to the sn-2 position of the glycerol backbone. PA is then transferred to the inner mitochondrial membrane to continue cardiolipin synthesis. Fourth, magnesium-dependent phosphatidate cytidylyltransferase catalyzes the conversion of PA into CDP-diacylglycerol. Fifth, CDP-diacylglycerol--glycerol-3-phosphate 3-phosphatidyltransferase synthesizes phosphatidylglycerophosphate (PGP). Sixth, phosphatidylglycerophosphatase and protein-tyrosine phosphatase dephosphorylates PGP to form phosphatidylglycerol (PG). Last, cardiolipin synthase catalyzes the synthesis of cardiolipin by transferring a phosphatidyl group from a second CDP-diacylglycerol to PG. It requires a divalent metal cation cofactor.

References
PMID 16678169, PMID 21173190, PMID 22409430, PMID 18238778, PMID 24549054, PMID 7772607, PMID 14702039, PMID 17974005